Pentose phosphate pathway in an organism or community that the file does not name
Subsystem of ModelinRefCondition_pgp181_c (bgoli/cbmpy-dev), a genome-scale metabolic model of an organism or community that the file does not name. It holds 12 reactions.
The model file names no subsystems; reactions are grouped by the subsystem or pathway that their identifiers have in BiGG, VMH, KEGG or MetaCyc, so a group may be only a fragment of its pathway.

1. beta-D-Glucose-6-phosphate_NADP+ 1-oxoreductase, EC 1.1.1.363, 1.1.1.49
   D-Glucose 6-phosphate + NADP+ -> H+ + NADPH + 6-phospho-D-glucono-1,5-lactone  (cytosol)

2. 6-phosphogluconolactonase, EC 3.1.1.31
   H2O + 6-phospho-D-glucono-1,5-lactone -> H+ + 6-Phospho-D-gluconate  (cytosol)

3. phosphogluconate dehydrogenase, EC 1.1.1.351, 1.1.1.44
   NADP+ + 6-Phospho-D-gluconate -> CO2 + NADPH + D-Ribulose 5-phosphate  (cytosol)

4. ribose-5-phosphate isomerase, EC 5.3.1.6
   alpha-D-Ribose 5-phosphate <-> D-Ribulose 5-phosphate  (cytosol)

5. ribulose 5-phosphate 3-epimerase, EC 5.1.3.1
   D-Ribulose 5-phosphate <-> D-Xylulose 5-phosphate  (cytosol)

6. transketolase, EC 2.2.1.1
   alpha-D-Ribose 5-phosphate + D-Xylulose 5-phosphate <-> Glyceraldehyde 3-phosphate + Sedoheptulose 7-phosphate  (cytosol)

7. transaldolase, EC 2.2.1.2
   Glyceraldehyde 3-phosphate + Sedoheptulose 7-phosphate <-> D-Erythrose 4-phosphate + D-Fructose 6-phosphate  (cytosol)

8. Sedoheptulose 1,7-bisphosphate D-glyceraldehyde-3-phosphate-lyase, EC 4.1.2, 4.1.2.13
   Sedoheptulose 1,7-bisphosphate <-> D-Erythrose 4-phosphate + Dihydroxyacetone phosphate  (cytosol)

9. transketolase(2), EC 2.2.1.1
   D-Erythrose 4-phosphate + D-Xylulose 5-phosphate <-> Glyceraldehyde 3-phosphate + D-Fructose 6-phosphate  (cytosol)

10. phosphofructokinase (s7p), EC 2.7.1, 2.7.1.11
   ATP + Sedoheptulose 7-phosphate -> ADP + H+ + Sedoheptulose 1,7-bisphosphate  (cytosol)

11. sedoheptulose-bisphosphatase, EC 3.1.3.11, 3.1.3.37
   H2O + Sedoheptulose 1,7-bisphosphate -> Phosphate + Sedoheptulose 7-phosphate  (cytosol)

12. glucose 6-phosphate dehydrogenase
   D-Glucose 6-phosphate + NADP+ -> H+ + NADPH + 6-phospho-D-glucono-1,5-lactone  (cytosol)